# Fatty acid degradation - Helicobacter pylori 83
KEGG pathway hpx00071
Organism: Helicobacter pylori 83 (Prokaryotes > Bacteria > Campylobacterota > Helicobacter)
Derived from the reference map by orthology, which does not show that the pathway is active here.
Class: Metabolism > Lipid metabolism

Reactions:
  3-Oxohexanoyl-CoA <=> Butanoyl-CoA + Acetyl-CoA. Acetyl-CoA + Butanoyl-CoA <=> CoA + 3-Oxohexanoyl-CoA (R01177, EC 2.3.1.9). Catalysed by acetyl-CoA C-acetyltransferase: HMPREF0462_0751.
  Acetoacetyl-CoA <=> Acetyl-CoA. 2 Acetyl-CoA <=> CoA + Acetoacetyl-CoA (R00238, EC 2.3.1.9). Catalysed by acetyl-CoA C-acetyltransferase: HMPREF0462_0751.
